AGORA2 Escherichia coli KTE31: Propanoate metabolism
Organism: Escherichia coli KTE31
12 reactions and 17 genes.

1. S Propane 1 2 diol dehydratase, EC 4.2.1.28
   (S)-propane-1,2-diol => H2O + Propanal  (cytosol)
   Genes: WES_RS08400 or WES_RS08390 or WES_RS08395

2. Acetoacetyl Coenzyme A:Acetate Coa-Transferase, EC 6.2.1.16
   Acetoacetate + ATP + CoA => Acetoacetyl-CoA + AMP + Diphosphate  (cytosol)
   Genes: WES_RS11960 and unknown gene

3. Methylmalonyl-CoA mutase, EC 5.4.99.2
   Succinyl-CoA <=> (R)-methylmalonyl-CoA(5-)  (cytosol)
   Genes: WES_RS04300

4. 2-Oxobutanoate formate lyase, EC 2.3.1.54
   2-Oxobutanoate + CoA => Formate + Propanoyl-CoA  (cytosol)
   Genes: (WES_RS13895 or WES_RS01120 or WES_RS02945) or WES_RS02945

5. 2-Methylcitrate Synthase, EC 2.3.3.5
   H2O + Oxaloacetate + Propanoyl-CoA => 2-methylcitrate(3-) + CoA + H+  (cytosol)
   Genes: WES_RS16035

6. 2-methylcitrate dehydratase, EC 4.2.1.79
   2-methylcitrate(3-) => (Z)-but-2-ene-1,2,3-tricarboxylate + H2O  (cytosol)
   Genes: WES_RS16030

7. 2-Methylisocitrate Dehydratase, EC 4.2.1.99
   (Z)-but-2-ene-1,2,3-tricarboxylate + H2O <=> (2S,3R)-3-hydroxybutane-1,2,3-tricarboxylate  (cytosol)
   Genes: WES_RS09475

8. methylisocitrate lyase, EC 4.1.3.30
   (2S,3R)-3-hydroxybutane-1,2,3-tricarboxylate <=> Pyruvate + Succinate  (cytosol)
   Genes: WES_RS16040

9. Phosphate acetyltransferase, EC 2.3.1.8
   phosphate + Propanoyl-CoA => CoA + Propanoyl phosphate  (cytosol)
   Genes: WES_RS06775

10. Propionate kinase, EC 2.7.2.1
   ADP + Propanoyl phosphate <=> ATP + Propionate  (cytosol)
   Genes: (WES_RS02940 or WES_RS06780) or WES_RS02940

11. Acetate Coenzyme A Ligase (ADP-Forming), EC 6.2.1.13
   ATP + CoA + Propionate => ADP + phosphate + Propanoyl-CoA  (cytosol)
   Genes: WES_RS01775 and WES_RS16025

12. Acetyl Coenzyme A Synthase (Propionate), EC 6.2.1.17
   ATP + CoA + Propionate => AMP + Propanoyl-CoA + Diphosphate  (cytosol)
   Genes: WES_RS16025